Pathway: Metabolic pathways - Pandoraea pnomenusa DSM 16536 (part 8 of 9)
KEGG pathway ppnm01100
Organism: Pandoraea pnomenusa DSM 16536 (Prokaryotes > Bacteria > Betaproteobacteria > Pandoraea)
Projected from a reference pathway through KEGG orthologs, so not all of it need apply to this organism.

Further reactions:
- Inositol 1-phosphate <=> myo-Inositol. Inositol 1-phosphate + H2O <=> myo-Inositol + Orthophosphate (R01185, EC 3.1.3.25). Catalysed by myo-inositol-1(or 4)-monophosphatase: LV28_24035.
- Menaquinone <=> Menaquinol. Menaquinone + H+ + NADH <=> Menaquinol + NAD+ (R02964, EC 1.6.5.2). Catalysed by NAD(P)H dehydrogenase (quinone): LV28_10340; NAD(P)H dehydrogenase (quinone): LV28_04510, LV28_08565, LV28_25015.
- 4-Hydroxybenzoate <=> 4-Hydroxybenzaldehyde. 4-Hydroxybenzaldehyde + NAD+ + H2O <=> 4-Hydroxybenzoate + NADH + H+ (R01293, EC 1.2.1.28). Catalysed by benzaldehyde dehydrogenase (NAD): LV28_15515.
- 4-Hydroxybenzoate <=> 3,4-Dihydroxybenzoate. 4-Hydroxybenzoate + Oxygen + NADPH + H+ <=> 3,4-Dihydroxybenzoate + NADP+ + H2O (R01298, EC 1.14.13.2). Catalysed by p-hydroxybenzoate 3-monooxygenase: LV28_20000.
- 2-Polyprenyl-6-methoxyphenol <=> 2-Polyprenyl-6-methoxy-1,4-benzoquinone. 2-Polyprenyl-6-methoxyphenol + Oxygen <=> 2-Polyprenyl-6-methoxy-1,4-benzoquinone + H2O (R08773, EC 1.14.13.-). Catalysed by 2-octaprenyl-6-methoxyphenol hydroxylase: LV28_10970.
- 2-Polyprenyl-6-methoxy-1,4-benzoquinone <=> 2-Polyprenyl-3-methyl-6-methoxy-1,4-benzoquinone. 2-Polyprenyl-6-methoxy-1,4-benzoquinone + S-Adenosyl-L-methionine <=> 2-Polyprenyl-3-methyl-6-methoxy-1,4-benzoquinone + S-Adenosyl-L-homocysteine (R08774). Catalysed by demethylmenaquinone methyltransferase / 2-methoxy-6-polyprenyl-1,4-benzoquinol methylase: LV28_18285.
- 2-Polyprenyl-3-methyl-6-methoxy-1,4-benzoquinone <=> 2-Polyprenyl-3-methyl-5-hydroxy-6-methoxy-1,4-benzoquinone. 2-Polyprenyl-3-methyl-6-methoxy-1,4-benzoquinone + Reduced acceptor + Oxygen <=> 2-Polyprenyl-3-methyl-5-hydroxy-6-methoxy-1,4-benzoquinone + Acceptor + H2O (R08775, EC 1.14.13.-). Catalysed by 3-demethoxyubiquinol 3-hydroxylase: LV28_11500.
- Links Ubiquinol and Ubiquinone. 2 Ubiquinol + Oxygen + 4 H+ <=> 2 Ubiquinone + 2 H2O + 4 H+ (R11325, EC 7.1.1.7). Catalysed by cytochrome bd ubiquinol oxidase subunit I: LV28_05165, LV28_16945; cytochrome bd ubiquinol oxidase subunit II: LV28_05170, LV28_16940.
- Links Ubiquinol and Ubiquinone. 2 Ubiquinol + Oxygen + 8 H+ <=> 2 Ubiquinone + 2 H2O + 8 H+ (R11335, EC 7.1.1.3). Catalysed by cytochrome o ubiquinol oxidase subunit II: LV28_06955, LV28_19830; cytochrome o ubiquinol oxidase subunit I: LV28_06950, LV28_19825, LV28_21595.
- meso-2,6-Diaminoheptanedioate <=> UDP-N-acetylmuramoyl-L-alanyl-gamma-D-glutamyl-meso-2,6-diaminopimelate. ATP + UDP-N-acetylmuramoyl-L-alanyl-D-glutamate + meso-2,6-Diaminoheptanedioate <=> ADP + Orthophosphate + UDP-N-acetylmuramoyl-L-alanyl-gamma-D-glutamyl-meso-2,6-diaminopimelate (R02788, EC 6.3.2.13). Catalysed by UDP-N-acetylmuramoyl-L-alanyl-D-glutamate--2,6-diaminopimelate ligase: LV28_11475.
- UDP-N-acetylmuramoyl-L-alanyl-gamma-D-glutamyl-meso-2,6-diaminopimelate <=> UDP-N-acetylmuramoyl-L-alanyl-D-glutamyl-6-carboxy-L-lysyl-D-alanyl-D-alanine. ATP + UDP-N-acetylmuramoyl-L-alanyl-gamma-D-glutamyl-meso-2,6-diaminopimelate + D-Alanyl-D-alanine <=> ADP + Orthophosphate + UDP-N-acetylmuramoyl-L-alanyl-D-glutamyl-6-carboxy-L-lysyl-D-alanyl-D-alanine (R04617, EC 6.3.2.10). Catalysed by UDP-N-acetylmuramoyl-tripeptide--D-alanyl-D-alanine ligase: LV28_11470.
- UDP-N-acetylmuramoyl-L-alanyl-D-glutamyl-6-carboxy-L-lysyl-D-alanyl-D-alanine <=> Undecaprenyl-diphospho-N-acetylmuramoyl-L-alanyl-D-glutamyl-meso-2,6-diaminopimeloyl-D-alanyl-D-alanine. UDP-N-acetylmuramoyl-L-alanyl-D-glutamyl-6-carboxy-L-lysyl-D-alanyl-D-alanine + di-trans,poly-cis-Undecaprenyl phosphate <=> UMP + Undecaprenyl-diphospho-N-acetylmuramoyl-L-alanyl-D-glutamyl-meso-2,6-diaminopimeloyl-D-alanyl-D-alanine (R05630, EC 2.7.8.13). Catalysed by phospho-N-acetylmuramoyl-pentapeptide-transferase: LV28_11465.
- Undecaprenyl-diphospho-N-acetylmuramoyl-L-alanyl-D-glutamyl-meso-2,6-diaminopimeloyl-D-alanyl-D-alanine <=> Undecaprenyl-diphospho-N-acetylmuramoyl-(N-acetylglucosamine)-L-alanyl-D-glutamyl-meso-2,6-diaminopimeloyl-D-alanyl-D-alanine. Undecaprenyl-diphospho-N-acetylmuramoyl-L-alanyl-D-glutamyl-meso-2,6-diaminopimeloyl-D-alanyl-D-alanine + UDP-N-acetyl-alpha-D-glucosamine <=> Undecaprenyl-diphospho-N-acetylmuramoyl-(N-acetylglucosamine)-L-alanyl-D-glutamyl-meso-2,6-diaminopimeloyl-D-alanyl-D-alanine + UDP (R05032, EC 2.4.1.227). Catalysed by UDP-N-acetylglucosamine--N-acetylmuramyl-(pentapeptide) pyrophosphoryl-undecaprenol N-acetylglucosamine transferase: LV28_11450.
- alpha,alpha-Trehalose <=> D-Glucose. alpha,alpha-Trehalose + H2O <=> 2 D-Glucose (R00010, EC 3.2.1.28). Catalysed by alpha,alpha-trehalase: treF (LV28_06180).
- UDP-glucose <=> alpha,alpha'-Trehalose 6-phosphate. UDP-glucose + alpha-D-Glucose 6-phosphate <=> UDP + alpha,alpha'-Trehalose 6-phosphate (R02737, EC 2.4.1.15). Catalysed by trehalose 6-phosphate synthase: LV28_03320.
- alpha,alpha'-Trehalose 6-phosphate <=> alpha,alpha-Trehalose. alpha,alpha'-Trehalose 6-phosphate + H2O <=> alpha,alpha-Trehalose + Orthophosphate (R02778, EC 3.1.3.12). Catalysed by trehalose 6-phosphate phosphatase: LV28_03315.
- UDP-glucose <=> Cellulose. UDP-glucose + Cellulose <=> UDP + Cellulose (R02889, EC 2.4.1.12). Catalysed by cellulose synthase (UDP-forming): LV28_03050.
- Cellobiose <=> D-Glucose. Cellobiose + H2O <=> 2 D-Glucose (R00306, EC 3.2.1.21). Catalysed by beta-glucosidase: LV28_17860.
- Cellodextrin <=> Cellobiose. Cellodextrin + (n-2) H2O <=> (n-2) D-Glucose + Cellobiose (R02887, EC 3.2.1.21). Catalysed by beta-glucosidase: LV28_17860.
- beta-D-Glucoside <=> D-Glucose. beta-D-Glucoside + H2O <=> D-Glucose + ROH (R03527, EC 3.2.1.21). Catalysed by beta-glucosidase: LV28_17860.
- D-Glucuronolactone <=> D-Glucarate. D-Glucuronolactone + NAD+ + 2 H2O <=> D-Glucarate + NADH + H+ (R02957, EC 1.2.1.3). Catalysed by aldehyde dehydrogenase (NAD+): LV28_01250, LV28_06785, LV28_21190.
- D-Glucarate <=> 5-Dehydro-4-deoxy-D-glucarate. D-Glucarate <=> 5-Dehydro-4-deoxy-D-glucarate + H2O (R02752, EC 4.2.1.40). Catalysed by glucarate dehydratase: gudD (LV28_04550), LV28_09675.
- 5-Dehydro-4-deoxy-D-glucarate <=> 2,5-Dioxopentanoate. 5-Dehydro-4-deoxy-D-glucarate <=> 2,5-Dioxopentanoate + H2O + CO2 (R02279, EC 4.2.1.41). Catalysed by 5-dehydro-4-deoxyglucarate dehydratase: LV28_09630.
- 2,5-Dioxopentanoate <=> 2-Oxoglutarate. 2,5-Dioxopentanoate + NAD+ + H2O <=> 2-Oxoglutarate + NADH + H+ (R11768, EC 1.2.1.-). Catalysed by alpha-ketoglutaric semialdehyde dehydrogenase: LV28_02460, LV28_21685.
- D-Glucarate <=> 2-Dehydro-3-deoxy-D-glucarate. D-Glucarate <=> 2-Dehydro-3-deoxy-D-glucarate + H2O (R08056, EC 4.2.1.40). Catalysed by glucarate dehydratase: gudD, LV28_09675.
- O-Succinyl-L-homoserine <=> L-Homocysteine. O-Succinyl-L-homoserine + Hydrogen sulfide <=> L-Homocysteine + Succinate (R01288, EC 2.5.1.-). Catalysed by O-succinylhomoserine sulfhydrylase: LV28_24000.
- Indole-3-acetaldehyde <=> Indole-3-acetate. Indole-3-acetaldehyde + NAD+ + H2O <=> Indole-3-acetate + NADH + H+ (R02678, EC 1.2.1.3). Catalysed by aldehyde dehydrogenase (NAD+): LV28_01250, LV28_06785, LV28_21190.
- (Indol-3-yl)acetamide <=> Indole-3-acetate. (Indol-3-yl)acetamide + H2O <=> Indole-3-acetate + Ammonia (R03096, EC 3.5.1.4). Catalysed by amidase: LV28_02475, LV28_07265.
- Benzoyl-CoA <=> Benzoate. ATP + Benzoate + CoA <=> AMP + Diphosphate + Benzoyl-CoA (R01422, EC 6.2.1.25). Catalysed by benzoate-CoA ligase: LV28_06875.
- 4-Hydroxybenzoyl-CoA <=> 4-Hydroxybenzoate. 4-Hydroxybenzoyl-CoA + H2O <=> 4-Hydroxybenzoate + CoA (R01301, EC 3.1.2.23). Catalysed by 4-hydroxybenzoyl-CoA thioesterase: LV28_05860, LV28_06215.
- Phenylacetyl-CoA <=> Phenylacetic acid. Phenylacetyl-CoA + H2O <=> Phenylacetic acid + CoA (R09840, EC 3.1.2.-). Catalysed by acyl-CoA thioesterase: LV28_11585.
- 3-Oxoadipyl-CoA <=> 3-Oxoadipate. Succinyl-CoA + 3-Oxoadipate <=> Succinate + 3-Oxoadipyl-CoA (R02990, EC 2.8.3.6). Catalysed by 3-oxoadipate CoA-transferase, alpha subunit: LV28_17790; 3-oxoadipate CoA-transferase, beta subunit: LV28_17785.
- 3-Oxoadipate <=> 2-Maleylacetate. 3-Oxoadipate + NAD+ <=> 2-Maleylacetate + NADH + H+ (R02988, EC 1.3.1.32). Catalysed by maleylacetate reductase: LV28_21355.
- 3-Oxoadipate <=> 2-Maleylacetate. 3-Oxoadipate + NADP+ <=> 2-Maleylacetate + NADPH + H+ (R02989, EC 1.3.1.32). Catalysed by maleylacetate reductase: LV28_21355.
- Formylanthranilate <=> Anthranilate. Formylanthranilate + H2O <=> Formate + Anthranilate (R00988, EC 3.5.1.9). Catalysed by arylformamidase: LV28_07445.
- 3-Hydroxyanthranilate <=> Cinnavalininate. 2 3-Hydroxyanthranilate + 4 Oxygen <=> Cinnavalininate + 2 Superoxide + 2 Hydrogen peroxide + 2 H+ (R02670, EC 1.11.1.6). Catalysed by catalase: LV28_11340, LV28_15985, LV28_18770.
- Nicotinate D-ribonucleotide <=> Nicotinate. Nicotinate D-ribonucleotide + Diphosphate + ADP + Orthophosphate <=> Nicotinate + 5-Phospho-alpha-D-ribose 1-diphosphate + ATP + H2O + H+ (R01724, EC 6.3.4.21). Catalysed by nicotinate phosphoribosyltransferase: LV28_09980.
- Nicotinate <=> Nicotinamide. Nicotinamide + H2O <=> Nicotinate + Ammonia (R01268, EC 3.5.1.19). Catalysed by nicotinamidase/pyrazinamidase: LV28_03380.
- Nicotinate D-ribonucleotide <=> Nicotinate D-ribonucleoside. Nicotinate D-ribonucleotide + H2O <=> Nicotinate D-ribonucleoside + Orthophosphate (R03346, EC 3.1.3.5). Catalysed by 5'-nucleotidase: LV28_18230; 5'/3'-nucleotidase: LV28_24270.
- NAD+ <=> NADP+. ATP + NAD+ <=> ADP + NADP+ (R00104, EC 2.7.1.23). Catalysed by NAD+ kinase: ppnK (LV28_09310).
- NAD+ <=> NADP+. NADPH + NAD+ + H+ <=> NADP+ + NADH + H+ (R13176, EC 7.1.1.1). Catalysed by proton-translocating NAD(P)+ transhydrogenase subunit alpha: LV28_18555, LV28_18560, LV28_22230, LV28_22235; proton-translocating NAD(P)+ transhydrogenase subunit beta: LV28_18550, LV28_22240.
- dGDP <=> dGTP. dGTP + Pyruvate <=> dGDP + Phosphoenolpyruvate (R01858, EC 2.7.1.40). Catalysed by pyruvate kinase: LV28_07680.
- dGDP <=> dGMP. ATP + dGMP <=> ADP + dGDP (R02090, EC 2.7.4.8). Catalysed by guanylate kinase: LV28_04835.
- dCDP <=> dCMP. ATP + dCMP <=> ADP + dCDP (R01665, EC 2.7.4.25). Catalysed by CMP/dCMP kinase: LV28_20880.
- L-Alanine <=> Pyruvate. L-Alanine + NAD+ + H2O <=> Pyruvate + Ammonia + NADH + H+ (R00396, EC 1.4.1.1). Catalysed by alanine dehydrogenase: LV28_22935.
- L-Alanine <=> L-Aspartate. L-Aspartate <=> L-Alanine + CO2 (R00397, EC 4.1.1.12). Catalysed by aspartate 4-decarboxylase: LV28_22125.
- L-Alanine <=> D-Alanine (R00401, EC 5.1.1.1). Catalysed by alanine racemase: LV28_00880.
- Formate <=> CO2. Formate + NAD+ <=> H+ + CO2 + NADH (R00519, EC 1.17.1.9). Catalysed by formate dehydrogenase: LV28_17740; formate dehydrogenase major subunit: LV28_01360, LV28_22160, LV28_22330, LV28_22335; formate dehydrogenase iron-sulfur subunit: LV28_01355, LV28_22165, LV28_22340; formate dehydrogenase subunit delta: LV28_01370, LV28_22155; formate dehydrogenase subunit gamma: LV28_01350, LV28_22170, LV28_22345.
- Formyl-CoA <=> Oxalyl-CoA. Oxalyl-CoA <=> Formyl-CoA + CO2 (R01908, EC 4.1.1.8). Catalysed by oxalyl-CoA decarboxylase: LV28_22195.
- 4-Guanidinobutanamide <=> 4-Guanidinobutanoate. 4-Guanidinobutanamide + H2O <=> 4-Guanidinobutanoate + Ammonia (R03180, EC 3.5.1.4). Catalysed by amidase: LV28_02475, LV28_07265.
- D-Arginine <=> 5-Guanidino-2-oxopentanoate. D-Arginine + H2O + Oxygen <=> 5-Guanidino-2-oxopentanoate + Ammonia + Hydrogen peroxide (R02923, EC 1.4.3.3). Catalysed by D-amino-acid oxidase: LV28_16850.
- D-Arginine <=> 5-Guanidino-2-oxopentanoate. D-Arginine + 2-Oxo acid <=> 5-Guanidino-2-oxopentanoate + D-Amino acid (R02924, EC 2.6.1.21). Catalysed by D-alanine transaminase: LV28_16615.
- L-Arginine <=> Octopine. Octopine + H2O + Acceptor <=> L-Arginine + Pyruvate + Reduced acceptor (R12707). Catalysed by octopine oxidase subunit A: LV28_05065; octopine oxidase subunit B: LV28_05075.
- Indole <=> L-Tryptophan. L-Serine + Indole <=> L-Tryptophan + H2O (R00674, EC 4.2.1.20). Catalysed by tryptophan synthase alpha chain: LV28_23965; tryptophan synthase beta chain: LV28_23955.
- Pyridoxal phosphate <=> Pyridoxamine phosphate. Pyridoxamine phosphate + H2O + Oxygen <=> Pyridoxal phosphate + Ammonia + Hydrogen peroxide (R00277, EC 1.4.3.5). Catalysed by pyridoxamine 5'-phosphate oxidase: LV28_07350.
- Pyridoxamine phosphate <=> Pyridoxamine. ATP + Pyridoxamine <=> ADP + Pyridoxamine phosphate (R02493, EC 2.7.1.35). Catalysed by pyridoxine kinase: LV28_00210.
- D-Glucono-1,5-lactone <=> beta-D-Glucose. beta-D-Glucose + NAD+ <=> D-Glucono-1,5-lactone + NADH + H+ (R01520, EC 1.1.1.47). Catalysed by glucose 1-dehydrogenase: LV28_06185.
- D-Glucono-1,5-lactone <=> beta-D-Glucose. beta-D-Glucose + NADP+ <=> D-Glucono-1,5-lactone + NADPH + H+ (R01521, EC 1.1.1.47). Catalysed by glucose 1-dehydrogenase: LV28_06185.
- D-Gluconic acid <=> 6-Phospho-D-gluconate. ATP + D-Gluconic acid <=> ADP + 6-Phospho-D-gluconate (R01737, EC 2.7.1.12). Catalysed by gluconokinase: LV28_18535.
- Thymine <=> Thymidine. Thymidine + Orthophosphate <=> Thymine + 2-Deoxy-D-ribose 1-phosphate (R01570, EC 2.4.2.2, 2.4.2.4). Catalysed by thymidine phosphorylase: LV28_02195; purine/pyrimidine-nucleoside phosphorylase: LV28_09085.
- dTTP <=> dTMP. dTTP + H2O <=> dTMP + Diphosphate (R11323, EC 3.6.1.-). Catalysed by nucleoside triphosphate pyrophosphatase: LV28_08470.
- Thymidine <=> dTMP. dTMP + H2O <=> Thymidine + Orthophosphate (R01569, EC 3.1.3.5). Catalysed by 5'-nucleotidase: LV28_18230; 5'/3'-nucleotidase: LV28_24270.
- 7,8-Diaminononanoate <=> 8-Amino-7-(carboxyamino)nonanoate. 7,8-Diaminononanoate + CO2 <=> 8-Amino-7-(carboxyamino)nonanoate (R12933, EC 6.3.3.3). Catalysed by dethiobiotin synthetase: LV28_16340.
- 3-Hydroxypimeloyl-CoA <=> 3-Oxopimeloyl-CoA. 3-Hydroxypimeloyl-CoA + NAD+ <=> 3-Oxopimeloyl-CoA + NADH + H+ (R05305, EC 1.1.1.35). Catalysed by 3-hydroxyacyl-CoA dehydrogenase: LV28_03385, LV28_18350.
- 3-Oxopimeloyl-CoA <=> Glutaryl-CoA. 3-Oxopimeloyl-CoA + CoA <=> Glutaryl-CoA + Acetyl-CoA (R05586, EC 2.3.1.16). Catalysed by acetyl-CoA acyltransferase: LV28_12020, LV28_18355.
- Biotin <=> Biotinyl-5'-AMP. ATP + Biotin <=> Diphosphate + Biotinyl-5'-AMP (R01074, EC 6.3.4.15). Catalysed by BirA family transcriptional regulator, biotin operon repressor / biotin---[acetyl-CoA-carboxylase] ligase: LV28_16565.
- Biotinyl-5'-AMP <=> Holo-[carboxylase]. Biotinyl-5'-AMP + Apo-[carboxylase] <=> AMP + Holo-[carboxylase] (R05145, EC 6.3.4.15). Catalysed by BirA family transcriptional regulator, biotin operon repressor / biotin---[acetyl-CoA-carboxylase] ligase: LV28_16565.
- (S)-Allantoin <=> (R)(-)-Allantoin (R03925, EC 5.1.99.3). Catalysed by allantoin racemase: LV28_21880.
- (S)-Ureidoglycine <=> (S)-Ureidoglycolate. (S)-Ureidoglycine + H2O <=> (S)-Ureidoglycolate + Ammonia (R05554, EC 3.5.3.26). Catalysed by (S)-ureidoglycine aminohydrolase: LV28_02800.
- (S)-Ureidoglycolate <=> Urea. (S)-Ureidoglycolate <=> Glyoxylate + Urea (R00776, EC 4.3.2.3). Catalysed by ureidoglycolate lyase: LV28_01170, LV28_06200.
- Urea <=> HCO3-. Urea + 2 H2O <=> HCO3- + 2 Ammonia (R13420, EC 3.5.1.5). Catalysed by urease subunit alpha: ureC (LV28_15740); urease subunit beta: ureB (LV28_15745); urease subunit gamma: ureA (LV28_15755).
- HCO3- <=> CO2. HCO3- + H+ <=> CO2 + H2O (R10092, EC 4.2.1.1). Catalysed by carbonic anhydrase: LV28_02010, LV28_16385; carbonic anhydrase: LV28_23545.
- Tetrahydrobiopterin <=> 4a-Hydroxytetrahydrobiopterin. L-Phenylalanine + Tetrahydrobiopterin + Oxygen <=> L-Tyrosine + 4a-Hydroxytetrahydrobiopterin (R07211, EC 1.14.16.1). Catalysed by phenylalanine-4-hydroxylase: LV28_14355.
- 4a-Hydroxytetrahydrobiopterin <=> Dihydrobiopterin. 4a-Hydroxytetrahydrobiopterin <=> Dihydrobiopterin + H2O (R04734, EC 4.2.1.96). Catalysed by 4a-hydroxytetrahydrobiopterin dehydratase: LV28_14360.
- Tetrahydrobiopterin <=> 7,8-Dihydrobiopterin. Tetrahydrobiopterin + NADP+ <=> 7,8-Dihydrobiopterin + NADPH + H+ (R11765, EC 1.5.1.3). Catalysed by dihydrofolate reductase: LV28_23065.
- O-Acetyl-L-serine <=> S-Sulfo-L-cysteine. O-Acetyl-L-serine + Thiosulfate <=> S-Sulfo-L-cysteine + Acetate (R03132, EC 2.5.1.144). Catalysed by S-sulfo-L-cysteine synthase (O-acetyl-L-serine-dependent): LV28_20930.
- Naringenin <=> Naringenin 7-O-beta-D-glucoside. Naringenin 7-O-beta-D-glucoside + H2O <=> Naringenin + beta-D-Glucose (R13081, EC 3.2.1.21). Catalysed by beta-glucosidase: LV28_17860.
- (S)-4-Hydroxymandelonitrile <=> Dhurrin. Dhurrin + H2O <=> (S)-4-Hydroxymandelonitrile + beta-D-Glucose (R10035, EC 3.2.1.21). Catalysed by beta-glucosidase: LV28_17860.
- Reduced FMN <=> Prenylated FMNH2. Dimethylallyl phosphate + Reduced FMN <=> Prenylated FMNH2 + Orthophosphate (R11225, EC 2.5.1.129). Catalysed by flavin prenyltransferase: LV28_11790.
- 2-Hydroxyhepta-2,4-dienedioate <=> 2,4-Dihydroxyhept-2-enedioate. 2-Hydroxyhepta-2,4-dienedioate + H2O <=> 2,4-Dihydroxyhept-2-enedioate (R06897, EC 4.2.1.-). Catalysed by 2-oxo-hept-3-ene-1,7-dioate hydratase: LV28_13045.
- 2-Oxohept-3-enedioate <=> 2,4-Dihydroxyhept-2-enedioate. 2-Oxohept-3-enedioate + H2O <=> 2,4-Dihydroxyhept-2-enedioate (R04132, EC 4.2.1.-). Catalysed by 2-oxo-hept-3-ene-1,7-dioate hydratase: LV28_13045.
- S-(Hydroxymethyl)glutathione <=> S-Formylglutathione. S-(Hydroxymethyl)glutathione + NAD+ <=> S-Formylglutathione + NADH + H+ (R06983, EC 1.1.1.284). Catalysed by S-(hydroxymethyl)glutathione dehydrogenase / alcohol dehydrogenase: LV28_10220.
- S-Formylglutathione <=> Formate. S-Formylglutathione + H2O <=> Formate + Glutathione (R00527, EC 3.1.2.12). Catalysed by S-formylglutathione hydrolase: LV28_00205.
- D-Galacturonate <=> D-Galactaro-1,5-lactone. D-Galacturonate + NAD+ <=> D-Galactaro-1,5-lactone + NADH + H+ (R10841, EC 1.1.1.203). Catalysed by uronate dehydrogenase: LV28_12655.
- Molybdoenzyme molybdenum cofactor <=> Guanylyl molybdenum cofactor. Molybdoenzyme molybdenum cofactor + GTP <=> Guanylyl molybdenum cofactor + Diphosphate (R11581, EC 2.7.7.77). Catalysed by molybdenum cofactor guanylyltransferase: LV28_09940.
- Molybdoenzyme molybdenum cofactor <=> Cytidylyl molybdenum cofactor. Molybdoenzyme molybdenum cofactor + CTP <=> Cytidylyl molybdenum cofactor + Diphosphate (R11582, EC 2.7.7.76). Catalysed by molybdenum cofactor cytidylyltransferase: LV28_18240.
- Ureidoacrylate <=> Aminoacrylate. Ureidoacrylate + H2O <=> Aminoacrylate + Carbamate (R09980, EC 3.5.1.110). Catalysed by ureidoacrylate peracid hydrolase: LV28_05750.
- 5-Oxoproline <=> L-Glutamate. ATP + 5-Oxoproline + 2 H2O <=> ADP + Orthophosphate + L-Glutamate (R00251, EC 3.5.2.9). Catalysed by 5-oxoprolinase (ATP-hydrolysing): LV28_13400; 5-oxoprolinase (ATP-hydrolysing) subunit A: LV28_15835; 5-oxoprolinase (ATP-hydrolysing) subunit C: LV28_15840.
- Propanoate <=> Propanoyl-CoA. ATP + Propanoate + CoA <=> AMP + Diphosphate + Propanoyl-CoA (R00925, EC 6.2.1.1, 6.2.1.17). Catalysed by acetyl-CoA synthetase: LV28_04145, LV28_04860, LV28_21985; propionyl-CoA synthetase: prpE (LV28_06265).
- myo-Inositol 4-phosphate <=> myo-Inositol. myo-Inositol 4-phosphate + H2O <=> myo-Inositol + Orthophosphate (R01186, EC 3.1.3.25). Catalysed by myo-inositol-1(or 4)-monophosphatase: LV28_24035.
- Agmatine <=> N-Carbamoylputrescine. Agmatine + H2O <=> N-Carbamoylputrescine + Ammonia (R01416, EC 3.5.3.12). Catalysed by agmatine deiminase: LV28_14945.
- 4-Aminobutyraldehyde <=> 4-Aminobutanoate. 4-Aminobutyraldehyde + NADP+ + H2O <=> 4-Aminobutanoate + NADPH + H+ (R01986, EC 1.2.1.3). Catalysed by aldehyde dehydrogenase (NAD+): LV28_01250, LV28_06785, LV28_21190.
- 4-Aminobutyraldehyde <=> 4-Aminobutanoate. 4-Aminobutyraldehyde + NAD+ + H2O <=> 4-Aminobutanoate + NADH + H+ (R02549, EC 1.2.1.3). Catalysed by aldehyde dehydrogenase (NAD+): LV28_01250, LV28_06785, LV28_21190.
- 5-Hydroxy-N-formylkynurenine <=> 5-Hydroxykynurenine. 5-Hydroxy-N-formylkynurenine + H2O <=> 5-Hydroxykynurenine + Formate (R04911, EC 3.5.1.9). Catalysed by arylformamidase: LV28_07445.
- 3,4-Dihydroxymandelaldehyde <=> 3,4-Dihydroxyphenylethyleneglycol. 3,4-Dihydroxyphenylethyleneglycol + NAD+ <=> 3,4-Dihydroxymandelaldehyde + NADH + H+ (R04880, EC 1.1.1.1). Catalysed by S-(hydroxymethyl)glutathione dehydrogenase / alcohol dehydrogenase: LV28_10220; alcohol dehydrogenase, propanol-preferring: LV28_02220; alcohol dehydrogenase: LV28_11970.
- Creatinine <=> N-Methylhydantoin. Creatinine + H2O <=> N-Methylhydantoin + Ammonia (R02922, EC 3.5.4.21). Catalysed by cytosine/creatinine deaminase: LV28_02820.
- N-Methylhydantoin <=> N-Carbamoylsarcosine. ATP + N-Methylhydantoin + 2 H2O <=> ADP + Orthophosphate + N-Carbamoylsarcosine (R03187, EC 3.5.2.14). Catalysed by N-methylhydantoinase A: LV28_05755; N-methylhydantoinase B: LV28_05760.
- L-Glutamate 5-semialdehyde <=> L-Glutamate. L-Glutamate 5-semialdehyde + NAD+ + H2O <=> L-Glutamate + NADH + H+ (R00245, EC 1.2.1.88). Catalysed by RHH-type transcriptional regulator, proline utilization regulon repressor / proline dehydrogenase / delta 1-pyrroline-5-carboxylate dehydrogenase: putA.
- Parapyruvate <=> Pyruvate. Parapyruvate <=> 2 Pyruvate (R00008, EC 4.1.3.17). Catalysed by 4-hydroxy-4-methyl-2-oxoglutarate aldolase: LV28_15585.
- sn-Glycerol 3-phosphate <=> Glycerone phosphate. sn-Glycerol 3-phosphate + NAD+ <=> Glycerone phosphate + NADH + H+ (R00842, EC 1.1.1.94). Catalysed by glycerol-3-phosphate dehydrogenase (NAD(P)+): LV28_16795.
- sn-Glycerol 3-phosphate <=> Glycerone phosphate. sn-Glycerol 3-phosphate + NADP+ <=> Glycerone phosphate + NADPH + H+ (R00844, EC 1.1.1.94). Catalysed by glycerol-3-phosphate dehydrogenase (NAD(P)+): LV28_16795.
- sn-Glycerol 3-phosphate <=> Glycerol. ATP + Glycerol <=> ADP + sn-Glycerol 3-phosphate (R00847, EC 2.7.1.30). Catalysed by glycerol kinase: glpK (LV28_05225).
- sn-Glycerol 3-phosphate <=> Glycerone phosphate. sn-Glycerol 3-phosphate + FAD <=> Glycerone phosphate + FADH2 (R00848, EC 1.1.5.3). Catalysed by glycerol-3-phosphate dehydrogenase: LV28_05230.
- sn-Glycerol 3-phosphate <=> 1-Acyl-sn-glycerol 3-phosphate. Acyl phosphate + sn-Glycerol 3-phosphate <=> 1-Acyl-sn-glycerol 3-phosphate + Orthophosphate (R12241, EC 2.3.1.275). Catalysed by acyl phosphate:glycerol-3-phosphate acyltransferase: LV28_09110.
- cis-4-Hydroxy-D-proline <=> 1-Pyrroline-4-hydroxy-2-carboxylate. cis-4-Hydroxy-D-proline + Oxygen <=> 1-Pyrroline-4-hydroxy-2-carboxylate + Hydrogen peroxide (R04221, EC 1.4.3.3). Catalysed by D-amino-acid oxidase: LV28_16850.
- Phytic acid <=> Inositol 1,2,3,5,6-pentakisphosphate. Phytic acid + H2O <=> Inositol 1,2,3,5,6-pentakisphosphate + Orthophosphate (R03372, EC 3.1.3.26). Catalysed by 4-phytase / acid phosphatase: LV28_17830.
- CDP-diacylglycerol <=> Phosphatidylglycerophosphate. CDP-diacylglycerol + sn-Glycerol 3-phosphate <=> CMP + Phosphatidylglycerophosphate (R01801, EC 2.7.8.5). Catalysed by CDP-diacylglycerol---glycerol-3-phosphate 3-phosphatidyltransferase: LV28_09765.
- Phosphatidylglycerophosphate <=> Phosphatidylglycerol. Phosphatidylglycerophosphate + H2O <=> Phosphatidylglycerol + Orthophosphate (R02029, EC 3.1.3.27). Catalysed by phosphatidylglycerophosphatase A: LV28_11115.
- Cardiolipin <=> Phosphatidylglycerol. 2 Phosphatidylglycerol <=> Cardiolipin + Glycerol (R07390, EC 2.7.8.-). Catalysed by cardiolipin synthase A/B: LV28_00895.
- Cardiolipin <=> Phosphatidylglycerol. Phosphatidylglycerol + Phosphatidylethanolamine <=> Cardiolipin + Ethanolamine (R11062, EC 2.7.8.-). Catalysed by cardiolipin synthase C: LV28_13155.
- D-Glucose 6-phosphate <=> D-Glucose. ATP + D-Glucose <=> ADP + D-Glucose 6-phosphate (R00299, EC 2.7.1.2). Catalysed by glucokinase: LV28_20410.
- D-Glucose 6-phosphate <=> D-Fructose 6-phosphate (R00771, EC 5.3.1.9). Catalysed by glucose-6-phosphate isomerase: LV28_03465.
- D-Ornithine <=> 5-Amino-2-oxopentanoic acid. D-Ornithine + H2O + Oxygen <=> 5-Amino-2-oxopentanoic acid + Ammonia + Hydrogen peroxide (R02457, EC 1.4.3.3). Catalysed by D-amino-acid oxidase: LV28_16850.
- D-Ornithine <=> 5-Amino-2-oxopentanoic acid. D-Ornithine + 2-Oxo acid <=> 5-Amino-2-oxopentanoic acid + D-Amino acid (R02459, EC 2.6.1.21). Catalysed by D-alanine transaminase: LV28_16615.
- Glutathione <=> Cys-Gly. Glutathione + H2O <=> Cys-Gly + L-Glutamate (R00494, EC 3.4.19.13). Catalysed by gamma-glutamyltranspeptidase / glutathione hydrolase: ggt (LV28_19795), LV28_19870.
- Cys-Gly <=> Glycine + L-Cysteine. Cys-Gly + H2O <=> L-Cysteine + Glycine (R00899, EC 3.4.11.1, 3.4.11.2). Catalysed by leucyl aminopeptidase: LV28_20750; aminopeptidase N: pepN (LV28_06580).
- Glutathione <=> (5-L-Glutamyl)-L-amino acid. Glutathione + L-Amino acid <=> Cys-Gly + (5-L-Glutamyl)-L-amino acid (R01262, EC 2.3.2.2). Catalysed by gamma-glutamyltranspeptidase / glutathione hydrolase: ggt, LV28_19870.
- Glutathione <=> R-S-Glutathione. RX + Glutathione <=> Halide + R-S-Glutathione (R03522, EC 2.5.1.18). Catalysed by glutathione S-transferase: LV28_01935, LV28_04295, LV28_05915, LV28_14865, LV28_15865, LV28_16070, LV28_17475, LV28_23795.
- R-S-Glutathione <=> R-S-Cysteinylglycine. R-S-Glutathione + H2O <=> R-S-Cysteinylglycine + L-Glutamate (R03916, EC 2.3.2.2). Catalysed by gamma-glutamyltranspeptidase / glutathione hydrolase: ggt, LV28_19870.
- R-S-Cysteinylglycine <=> S-Substituted L-cysteine. R-S-Cysteinylglycine + H2O <=> S-Substituted L-cysteine + Glycine (R04951, EC 3.4.11.1, 3.4.11.2). Catalysed by leucyl aminopeptidase: LV28_20750; aminopeptidase N: pepN.
- Glutathione disulfide <=> Glutathione. 2 Glutathione + NADP+ <=> Glutathione disulfide + NADPH + H+ (R00115, EC 1.8.1.7). Catalysed by glutathione reductase (NADPH): LV28_01395.
- Glutathione <=> 5-Oxoproline + Cys-Gly. Glutathione <=> Cys-Gly + 5-Oxoproline (R11861, EC 4.3.2.7). Catalysed by glutathione-specific gamma-glutamylcyclotransferase: LV28_10880.
- Glutathione disulfide <=> Glutathione. Hydrogen peroxide + 2 Glutathione <=> Glutathione disulfide + 2 H2O (R00274, EC 1.11.1.9). Catalysed by glutathione peroxidase: LV28_09395, LV28_20560.
- L-Fuculose 1-phosphate <=> Glycerone phosphate. L-Fuculose 1-phosphate <=> Glycerone phosphate + (S)-Lactaldehyde (R02262, EC 4.1.2.17). Catalysed by L-fuculose-phosphate aldolase: LV28_01940.
- Nitroalkane <=> Nitrite. Ethylnitronate + Oxygen + Reduced FMN <=> Acetaldehyde + Nitrite + FMN + H2O (R00025, EC 1.13.12.16). Catalysed by nitronate monooxygenase: LV28_01535, LV28_16245, LV28_21690.
- Peptide <=> L-Proline. Peptide + H2O <=> L-Proline + Peptide (R00135, EC 3.4.11.5). Catalysed by proline iminopeptidase: LV28_00840.
- (R)-Malate <=> Pyruvate. (R)-Malate + NAD+ <=> Pyruvate + CO2 + NADH + H+ (R00215, EC 1.1.1.83). Catalysed by tartrate dehydrogenase/decarboxylase / D-malate dehydrogenase: LV28_17870.
- 4-Carboxy-4-hydroxy-2-oxoadipate <=> Oxaloacetate. 4-Carboxy-4-hydroxy-2-oxoadipate <=> Oxaloacetate + Pyruvate (R00350, EC 4.1.3.17). Catalysed by 4-hydroxy-4-methyl-2-oxoglutarate aldolase: LV28_15585.
- 4-Hydroxy-2-oxoglutarate <=> Glyoxylate. 4-Hydroxy-2-oxoglutarate <=> Pyruvate + Glyoxylate (R00470, EC 4.1.3.42). Catalysed by 2-dehydro-3-deoxyphosphogluconate aldolase / (4S)-4-hydroxy-2-oxoglutarate aldolase: LV28_18525.
- L-Asparagine <=> L-Aspartate. L-Asparagine + H2O <=> L-Aspartate + Ammonia (R00485, EC 3.5.1.1). Catalysed by L-asparaginase: LV28_00620; L-asparaginase / beta-aspartyl-peptidase: LV28_22015.
- ITP <=> IMP. ITP + H2O <=> IMP + Diphosphate (R00720, EC 3.6.1.66). Catalysed by XTP/dITP diphosphohydrolase: LV28_04850.
